Phenylalanine, tyrosine and tryptophan biosynthesis in an organism or community that the file does not name
Subsystem of GCF_022693485.1 (pascalaldo/bigg_models_data), a genome-scale metabolic model of an organism or community that the file does not name. It holds 4 reactions and 4 genes.
The model file names no subsystems; reactions are grouped by the subsystem or pathway that their identifiers have in BiGG, VMH, KEGG or MetaCyc, so a group may be only a fragment of its pathway.

1. Anthranilate synthase 2, EC 4.1.3.27
   Chorismate + Ammonium => Anthranilate + H2O + H+ + Pyruvate  (cytosol)
   Genes: CLOINNGCF_022693485_21505 and CLOINNGCF_022693485_21510

2. ARNO
   L-Arogenate + NAD+ => CO2 + H+ + NADH + L-Tyrosine  (cytosol)
   Genes: CLOINNGCF_022693485_14160

3. L-Arogenate hydro-lyase, EC 4.2.1.51, 4.2.1.91
   L-Arogenate => CO2 + H2O + L-Phenylalanine  (cytosol)
   Genes: CLOINNGCF_022693485_14135

4. C4HP
   3-(4-Hydroxyphenyl)pyruvate + H+ <=> 4-Hydroxyphenylacetaldehyde + CO2  (cytosol)